One subsystem of Path2Models BMID000000140321, a genome-scale metabolic model of Marinithermus hydrothermalis (strain DSM 14884 / JCM 11576 / T1): 6 reactions and 5 genes.
The model assigns no subsystems; reactions are grouped by the KEGG pathway of their KEGG reaction, so a group may be only a fragment of its pathway. Arrows are two-way because the pipeline did not curate directions.

reaction | equation | compartment | EC | gene rule | PMID
3-Methylcatechol:oxygen 2,3-oxidoreductase(decyclizing) | H(+) + 2-Hydroxy-6-keto-2,4-heptadienoate <-> 3-methylcatechol + dioxygen | intracellular | 1.13.11.-, 1.13.11.2 | Marky_1266 or MetaCyc_GHEE_1299_MONOMER | -
R05247 | H(+) + NADH(2-) + dioxygen + p-cumate <-> cis-5,6-dihydroxy-4-isopropylcyclohexa-1,3-dienecarboxylate + NAD(+) | intracellular | 1.13.11.-, 1.14.12.- | Marky_1898 | -
acetaldehyde:NAD+ oxidoreductase (CoA-acetylating) | H(+) + NADH(2-) + acetyl-CoA(4-) <-> CoA + acetaldehyde + NAD(+) | intracellular | 1.2.1.10 | MetaCyc_GHEE_942_MONOMER or MetaCyc_GHEE_1288_MONOMER | -
4-Methylcatechol:oxygen 2,3-oxidoreductase(decyclizing) | H(+) + 2-Hydroxy-5-methyl-cis,cis-muconic semialdehyde <-> dioxygen + 4-methylcatechol | intracellular | 1.13.11.2 | Marky_1266 or MetaCyc_GHEE_1299_MONOMER | -
R05297 | 2-Hydroxy-cis-hex-2,4-dienoate + H2O <-> 4-hydroxy-2-oxohexanoate | intracellular | 4.2.1.132, 4.2.1.80 | - | -
R05298 | pyruvate + propanal <-> 4-hydroxy-2-oxohexanoate | intracellular | 4.1.3.-, 4.1.3.39 | - | -

Genes: Marky_1898, Marky_1266, MetaCyc_GHEE_1299_MONOMER, MetaCyc_GHEE_942_MONOMER, MetaCyc_GHEE_1288_MONOMER

Subsystem: Xylene degradation